# Citrate cycle (TCA cycle) - Enterococcus faecalis OG1RF
KEGG pathway efi00020
Organism: Enterococcus faecalis OG1RF (Prokaryotes > Bacteria > Bacilli > Enterococcus)
Derived from the reference map by orthology, which does not show that the pathway is active here.
Class: Metabolism > Carbohydrate metabolism

Pyruvate oxidation, pyruvate => acetyl-CoA (module M00307, complete in this genome)
(1) Pyruvate + Thiamin diphosphate => 2-(alpha-Hydroxyethyl)thiamine diphosphate. Pyruvate + Thiamin diphosphate <=> 2-(alpha-Hydroxyethyl)thiamine diphosphate + CO2 (R00014, EC 1.2.4.1). Catalysed by pyruvate dehydrogenase E1 component subunit alpha: pdhA (OG1RF_11141); pyruvate dehydrogenase E1 component subunit beta: pdhB (OG1RF_11142).
(2) 2-(alpha-Hydroxyethyl)thiamine diphosphate + Enzyme N6-(lipoyl)lysine <=> [Dihydrolipoyllysine-residue acetyltransferase] S-acetyldihydrolipoyllysine + Thiamin diphosphate (R03270, EC 1.2.4.1). Catalysed by pyruvate dehydrogenase E1 component subunit alpha: pdhA; pyruvate dehydrogenase E1 component subunit beta: pdhB.
(3) [Dihydrolipoyllysine-residue acetyltransferase] S-acetyldihydrolipoyllysine <=> Acetyl-CoA + Enzyme N6-(dihydrolipoyl)lysine. Acetyl-CoA + Enzyme N6-(dihydrolipoyl)lysine <=> CoA + [Dihydrolipoyllysine-residue acetyltransferase] S-acetyldihydrolipoyllysine (R02569, EC 2.3.1.12). Catalysed by pyruvate dehydrogenase E2 component (dihydrolipoyllysine-residue acetyltransferase): aceF (OG1RF_11143).
  Alternative to steps 1-3: Pyruvate => Acetyl-CoA. Pyruvate + CoA + NAD+ <=> Acetyl-CoA + CO2 + NADH + H+ (R00209, EC 1.2.1.104). Catalysed by pyruvate dehydrogenase E1 component subunit alpha: pdhA; pyruvate dehydrogenase E1 component subunit beta: pdhB; dihydrolipoyl dehydrogenase: lpd (OG1RF_11144), lpd2 (OG1RF_11373); pyruvate dehydrogenase E2 component (dihydrolipoyllysine-residue acetyltransferase): aceF. Alternatively: 2 Reduced ferredoxin + Acetyl-CoA + CO2 + 2 H+ <=> 2 Oxidized ferredoxin + Pyruvate + CoA (R01196, EC 1.2.7.1). Catalysed by pyruvate-ferredoxin/flavodoxin oxidoreductase: nifJ (OG1RF_11699), nifJ2 (OG1RF_11940). Alternatively: Pyruvate + CoA + Oxidized flavodoxin <=> Acetyl-CoA + CO2 + Reduced flavodoxin (R10866, EC 1.2.8.1). Catalysed by pyruvate-ferredoxin/flavodoxin oxidoreductase: nifJ, nifJ2.
(4) Enzyme N6-(dihydrolipoyl)lysine <=> Enzyme N6-(lipoyl)lysine. Enzyme N6-(dihydrolipoyl)lysine + NAD+ <=> Enzyme N6-(lipoyl)lysine + NADH + H+ (R07618, EC 1.8.1.4). Catalysed by dihydrolipoyl dehydrogenase: lpd, lpd2.

Further reactions
  Pyruvate => Oxaloacetate. ATP + Pyruvate + HCO3- <=> ADP + Orthophosphate + Oxaloacetate (R00344, EC 6.4.1.1). Catalysed by pyruvate carboxylase: pycA (OG1RF_11888).

Modules complete in this genome
  Pyruvate oxidation, pyruvate => acetyl-CoA (M00307)
